Purine synthesis in Streptococcus cristatus ATCC 51100
Subsystem of AGORA 1.03 Streptococcus cristatus ATCC 51100, a genome-scale metabolic model of Streptococcus cristatus ATCC 51100. It holds 11 reactions and 10 genes.

1. adenylsuccinate lyase (ADSL1r), EC 4.3.2.2
   N6-(1,2-Dicarboxyethyl)-AMP <=> AMP + Fumarate  (cytosol)
   Genes: 889201.3.peg.517

2. adenylosuccinate lyase (ADSL2r), EC 4.3.2.2
   (S)-2-[5-Amino-1-(5-phospho-D-ribosyl)imidazole-4-carboxamido]succinate <=> 5-Amino-1-(5-Phospho-D-ribosyl)imidazole-4-carboxamide + Fumarate  (cytosol)
   Genes: 889201.3.peg.517

3. Phosphoribosylaminoimidazolecarboxamide Formyltransferase (AICART), EC 2.1.2.3
   10-Formyltetrahydrofolate + 5-Amino-1-(5-Phospho-D-ribosyl)imidazole-4-carboxamide <=> 5-Formamido-1-(5-phospho-D-ribosyl)imidazole-4-carboxamide + 5,6,7,8-Tetrahydrofolate  (cytosol)
   Genes: 889201.3.peg.848

4. IMP Cyclohydrolase (IMPC), EC 2.1.2.3, 3.5.4.10
   H2O + IMP <=> 5-Formamido-1-(5-phospho-D-ribosyl)imidazole-4-carboxamide  (cytosol)
   Genes: 889201.3.peg.848

5. Glutamine Phosphoribosyldiphosphate Amidotransferase (GLUPRT), EC 2.4.2.14
   L-glutamine + H2O + 5-Phospho-alpha-D-ribose 1-diphosphate => L-glutamate(1-) + Diphosphate + 5-Phospho-beta-D-ribosylamine  (cytosol)
   Genes: 889201.3.peg.844

6. phosphoribosylglycinamide synthetase (PRAGS)
   ATP + Glycine + 5-Phospho-beta-D-ribosylamine => ADP + N1-(5-Phospho-D-ribosyl)glycinamide + H+ + phosphate  (cytosol)
   Genes: 889201.3.peg.524

7. phosphoribosylglycinamide formyltransferase, irreversible (GARFTi)
   10-Formyltetrahydrofolate + N1-(5-Phospho-D-ribosyl)glycinamide => N2-Formyl-N1-(5-phospho-D-ribosyl)glycinamide + H+ + 5,6,7,8-Tetrahydrofolate  (cytosol)
   Genes: 889201.3.peg.846

8. Phosphoribosylformylglycinamidine Synthase (PRFGS), EC 6.3.5.3
   ATP + N2-Formyl-N1-(5-phospho-D-ribosyl)glycinamide + L-glutamine + H2O => ADP + 2-(Formamido)-N1-(5-phospho-D-ribosyl)acetamidine + L-glutamate(1-) + H+ + phosphate  (cytosol)
   Genes: 889201.3.peg.843

9. phosphoribosylaminoimidazole synthase (PRAIS), EC 6.3.3.1
   ATP + 2-(Formamido)-N1-(5-phospho-D-ribosyl)acetamidine => ADP + 5-amino-1-(5-phospho-D-ribosyl)imidazole + 2 H+ + phosphate  (cytosol)
   Genes: 889201.3.peg.845

10. Phosphoribosylaminoimidazole carboxylase (AIRC4)
   5-amino-1-(5-phospho-D-ribosyl)imidazole + ATP + Bicarbonate => 5-amino-1-(5-phospho-D-ribosyl)imidazole-4-carboxylate + ADP + H+ + phosphate  (cytosol)
   Genes: 889201.3.peg.522 or 889201.3.peg.523

11. phosphoribosylaminoimidazolesuccinocarboxamide synthase (PRASCSi), EC 6.3.2.6
   5-amino-1-(5-phospho-D-ribosyl)imidazole-4-carboxylate + L-aspartate(1-) + ATP => (S)-2-[5-Amino-1-(5-phospho-D-ribosyl)imidazole-4-carboxamido]succinate + ADP + H+ + phosphate  (cytosol)
   Genes: 889201.3.peg.842

Genes: 889201.3.peg.517, 889201.3.peg.848, 889201.3.peg.522, 889201.3.peg.523, 889201.3.peg.846, 889201.3.peg.844, 889201.3.peg.524, 889201.3.peg.845, 889201.3.peg.842, 889201.3.peg.843